Butanoate metabolism in Bacillus cereus BAG2O 2
Subsystem of AGORA2 Bacillus cereus BAG2O 2, a genome-scale metabolic model of Bacillus cereus BAG2O 2, version 2.01. It holds 14 reactions and 26 genes.

reaction | equation | compartment | EC | gene rule | PMID
ACACCTr: Acetyl-CoA:acetoacetyl-CoA transferase, reversible | Acetoacetyl-CoA + Acetate <-> Acetoacetate + Acetyl-CoA | cytosol | 2.8.3.8 | ICQ_RS10495 and ICQ_RS10490 | -
BDH: (R)-3-Hydroxybutanoate:NAD+ oxidoreductase | (R)-3-hydroxybutyrate + NAD+ <-> Acetoacetate + H+ + NADH | cytosol | 1.1.1.30 | ICQ_RS19025 or WP_000258447.1 | -
ACTNDH: acetoin dehydrogenase complex | (R)-Acetoin + CoA + NAD+ <-> Acetaldehyde + Acetyl-CoA + H+ + NADH | cytosol | 2.3.1.190 | ICQ_RS12845 and ICQ_RS12840 and ICQ_RS12855 and ICQ_RS12850 | -
BUTCTr: Acetyl-CoA:butyrate-CoA transferase, reversible | Acetate + Butanoyl-CoA <-> Acetyl-CoA + Butyrate | cytosol | 2.8.3.8 | ICQ_RS10490 and ICQ_RS10495 | -
BUTKr: Butyrate kinase, reversible | ATP + Butyrate <-> ADP + Butanoyl phosphate | cytosol | 2.7.2.7 | ICQ_RS19680 or WP_000056190.1 | -
ACLDC: acetolactate decarboxylase | (S)-2-Acetolactate + H+ -> (R)-Acetoin + CO2 | cytosol | 4.1.1.5 | WP_000215029.1 or ICQ_RS03715 | -
BTDD_RR: R R butanediol dehydrogenase | R R 2 3 Butanediol + NAD+ <-> (R)-Acetoin + H+ + NADH | cytosol | 1.1.1.4 | ICQ_RS02745 | -
GLUTACCOACL: Glutaconyl-1-CoA carboxy-lyase | Glutaconoyl-CoA <-> crotonoyl-CoA(4-) + CO2 | cytosol | - | WP_002038676.1 | -
ACOAD1: acyl-CoA dehydrogenase (butanoyl-CoA) | crotonoyl-CoA(4-) + H+ + NADH <-> Butanoyl-CoA + NAD+ | cytosol | 1.3.8.1 | ICQ_RS25435 or ICQ_RS25440 or ICQ_RS10695 or ICQ_RS14385 or ICQ_RS23760 | -
ACOAD1fi: acyl-CoA dehydrogenase (butanoyl-CoA) | Butanoyl-CoA + FAD -> crotonoyl-CoA(4-) + FADH2 | cytosol | - | ICQ_RS11660 | -
HMGL: Hydroxymethylglutaryl-CoA lyase | Hydroxymethylglutaryl-CoA -> Acetoacetate + Acetyl-CoA | cytosol | 4.1.3.4 | WP_000775419.1 or ICQ_RS11675 | -
PHPB2i: acetoacetyl-CoA reductase reversible | Acetoacetyl-CoA + H+ + NADPH -> (S)-3-hydroxybutanoyl-CoA(4-) + NADP+ | cytosol | - | (ICQ_RS25445 or WP_000538855.1) or (WP_000538855.1 or ICQ_RS25445) | -
SBTDOX: (S,S)-Butane-2,3-diol:NAD+ oxidoreductase | (S,S)-2,3-Butanediol + NAD+ <-> (S)-Acetoin + H+ + NADH | cytosol | 1.1.1.76 | ICQ_RS02745 | -
SSALxr: succinate-semialdehyde dehydrogenase (NAD), reversible | H2O + NAD+ + Succinic semialdehyde <-> 2 H+ + NADH + Succinate | cytosol | 1.2.1.16, 1.2.1.24 | WP_000261833.1 or WP_016514180.1 | -

Genes: ICQ_RS10495, ICQ_RS10490, WP_000215029.1, ICQ_RS03715, ICQ_RS25435, ICQ_RS25440, ICQ_RS10695, ICQ_RS14385, ICQ_RS23760, ICQ_RS11660, ICQ_RS12845, ICQ_RS12840, ICQ_RS12855, ICQ_RS12850, ICQ_RS19025, WP_000258447.1, ICQ_RS02745, ICQ_RS19680, WP_000056190.1, WP_002038676.1, WP_000775419.1, ICQ_RS11675, ICQ_RS25445, WP_000538855.1, WP_000261833.1, WP_016514180.1